SRR9274718.asm1 (Gibbons-Lab/2021_microbiome_course_data), a genome-scale metabolic model of an organism or community that the file does not name: subsystems with one or two reactions
The model file names no subsystems; reactions are grouped by the subsystem or pathway that their identifiers have in BiGG, VMH, KEGG or MetaCyc, so a group may be only a fragment of its pathway.

Pantothenate and CoA biosynthesis
- 2-Dehydropantoate ⇌ 3-Methyl-2-oxobutanoate + Formaldehyde in the cytosol. 2-dehydropantoate formaldehyde-lyase (3-methyl-2-oxobutanoate-forming) (EC 2.1.2.11, 4.1.2.12), no gene assigned.

Benzoate degradation
- CoA + 3-Oxoadipyl-CoA → Acetyl-CoA + Succinyl-CoA in the cytosol. 3-oxoadipyl-CoA thiolase (EC 2.3.1.16, 2.3.1.174), no gene assigned.
- 4-Carboxymuconolactone + H+ → 5-Oxo-4,5-dihydrofuran-2-acetate + CO2 in the cytosol. 4 carboxymuconolactone decarboxylase (EC 4.1.1.44), encoded by k141_29_52.

Energy Production and Conversion
- H2O + Salicin 6-phosphate ⇌ 2-(Hydroxymethyl)phenol + Beta D glucose 6 phosphate in the cytosol. Salicin 6-phosphate glucohydrolase, encoded by k141_6_466.
- Glyceraldehyde 3-phosphate + NAD+ + Phosphate → 3-Phospho-D-glyceroyl phosphate + NADH + H+ in the cytosol. Glyceraldehyde-3-phosphate dehydrogenase, encoded by k141_34_133.

Aminosugars metabolism
- N-Acetyl-D-glucosamine 6-phosphate ⇌ N-Acetyl-D-glucosamine 1-phosphate in the cytosol. Phosphoacetylglucosamine mutase (EC 5.4.2.3), encoded by k141_27_24.

Riboflavin metabolism
- FMN C17H19N4O9P + H2O → Phosphate + Riboflavin C17H20N4O6 in the cytosol. Acid phosphatase (FMN) (EC 3.1.3.102, 3.1.3.2), encoded by k141_34_221 or k141_6_140.
- 2 5 Diamino 6 hydroxy 4 5 phosphoribosylamino pyrimidine + H2O + H+ → 5-Amino-6-(5'-phosphoribosylamino)uracil + Ammonium in the cytosol. Diaminohydroxyphosphoribosylaminopyrimidine deaminase, encoded by k141_6_122.

Selenoamino acid metabolism
- O-Acetyl-L-serine + Selenide → Acetate + Selenocysteine in the cytosol. O3-Acetyl-L-serine acetate-lyase (adding hydrogen sulfide), cytosol (EC 2.5.1.47), encoded by k141_6_41.
- NADPH + Selenocysteine → L-Alanine + NADP+ + Selenide in the cytosol. Selenocysteine lyase (nadph), encoded by k141_44_101.

Lysine biosynthesis
- L-Glutamate + N-Acetyl-L-2-amino-6-oxopimelate ⇌ 2-Oxoglutarate + N6-Acetyl-LL-2,6-diaminoheptanedioate in the cytosol. E N-acetyl-L,L-diaminopimelate aminotransferase (EC 2.6.1.-), encoded by k141_29_147.
- H2O + N6-Acetyl-LL-2,6-diaminoheptanedioate ⇌ LL-2,6-Diaminoheptanedioate + Acetate in the cytosol. N-acetyl-L,L-diaminopimelate deacetylase (EC 3.5.1.47), encoded by k141_34_222.

Nucleotides
- DAMP + DATP ⇌ 2 DADP in the cytosol. Adenylate kinase (d form), encoded by k141_6_188.
- ADPglucose + H2O → AMP + D-Glucose 1-phosphate + 2 H+ in the cytosol. ADPglucose diphosphatase (EC 3.6.1.13, 3.6.1.21, 3.6.1.9), encoded by k141_44_134.

Amino acid metabolism: Cysteine and Methionine metabolism
- O Acetyl L homoserine + Hydrogen sulfide → Acetate + L-Homocysteine + H+ in the cytosol. O-aceytlhomoserine thiol lyase, encoded by k141_39_26 or k141_6_119.

IMP Biosynthesis
- 5-amino-1-(5-phospho-D-ribosyl)imidazole + CO2 ⇌ 5-amino-1-(5-phospho-D-ribosyl)imidazole-4-carboxylate + H+ in the cytosol. Phosphoribosylaminoimidazole carboxylase (EC 4.1.1.21), encoded by k141_6_14 or k141_6_15 or (k141_6_14 and k141_6_15).

Stickland Reaction
- (S)-3-Methyl-2-oxopentanoate + L-Glutamate ⇌ 2-Oxoglutarate + L-Isoleucine in the cytosol. Branched-chain-amino-acid transaminase, encoded by k141_44_68 or k141_6_479.
- 2-Oxoglutarate + D-Alanine ⇌ D-Glutamate + Pyruvate in the cytosol. D-alanine transaminase (EC 2.6.1.21), encoded by k141_41_25.

Glycerolipid metabolism
- D-Glyceraldehyde + H+ + NADPH ⇌ Glycerol + NADP+ in the cytosol. Alcohol dehydrogenase  glycerol  NADP (EC 1.1.1.2, 1.1.1.21, 1.1.1.372, 1.1.1.72), encoded by k141_29_71 or k141_34_49 or k141_41_97 or k141_6_137 or k141_6_211.

Other Amino Acid Metabolism
- Acetamide + H2O → Acetate + Ammonium in the cytosol. Amidase (EC 3.5.1.4), encoded by k141_41_47.
- Choline + NAD+ → Betaine aldehyde + H+ + NADH in the cytosol. Choline dehydrogenase (EC 1.1.1.1), encoded by k141_6_137 or k141_6_211.

Phenylalanine, tyrosine and tryptophan biosynthesis
- Chorismate + Ammonium → Anthranilate + H2O + H+ + Pyruvate in the cytosol. Anthranilate synthase 2 (EC 4.1.3.27), encoded by k141_44_23 or k141_6_517 or (k141_44_23 and k141_6_517).

Cofactor and Prosthetic Group Biosynthesis, Pantothenate and CoA Biosynthesis
- ATP + H+ + Pantetheine 4'-phosphate → Dephospho-CoA + Diphosphate in the cytosol. ATP:pantetheine-4'-phosphate adenylyltransferase (EC 2.7.7.3), encoded by k141_6_303.

Alanine, aspartate and glutamate metabolism
- L-Aspartate + H+ → L-Alanine + CO2 in the cytosol. Aspartate 4-decarboxylase (EC 4.1.1.12), encoded by k141_6_575.

Nicotinate and nicotinamide metabolism
- L-Aspartate + NADP+ → 2 H+ + Iminoaspartate + NADPH in the cytosol. L-aspartate oxidase (EC 1.4.1.21), no gene assigned.
- H+ + Nicotinate + 5-Phospho-alpha-D-ribose 1-diphosphate ⇌ Nicotinate D-ribonucleotide + Diphosphate in the cytosol. NAPRTase (rev) (EC 2.4.2.11), encoded by k141_6_301.

Cell Envelope Biosynthesis, Cellulose Metabolism
- Cellobiose + H2O → 2 D-Glucose in the periplasm. Beta glucosidase  periplasmic, encoded by k141_6_597.

Cellulose Metabolism
- Cellobiose + Phosphate ⇌ D-Glucose 1-phosphate + D-Glucose in the cytosol. Cellobiose phosphorylase (EC 2.4.1.20), encoded by k141_6_89.

Carbon metabolism
- Carbon monoxide + 2 Oxidized ferredoxin + H2O ⇌ CO2 + 2 Reduced ferredoxin + 2 H+ in the cytosol. MNXR26399, no gene assigned.

Heavy Metal Tolerance
- Copper [cytosol] + H+ [periplasm] + Potassium [periplasm] → Copper [periplasm] + H+ [cytosol] + Potassium [cytosol]. Copper  Cu2  transport out via proton antiport  periplasm, encoded by k141_34_97.

One carbon pool by folate
- 7,8-Dihydrofolate + H+ + NADH → NAD+ + 5,6,7,8-Tetrahydrofolate in the cytosol. Dihydrofolate reductase (NAD+) (EC 1.5.1.3), encoded by k141_6_142.
- S Aminomethyldihydrolipoylprotein CH6NS2X + 5,6,7,8-Tetrahydrofolate → Dihydrolipolprotein H2S2X + 5,10-Methylenetetrahydrofolate + Ammonium in the cytosol. Glycine cleavage complex (EC 2.1.2.10), encoded by k141_7_18.

Alternate Carbon, Ascorbate and Aldarate Metabolism
- 2,5-diketo-D-gluconate + H+ + NADPH → 2-Dehydro-D-gluconate + NADP+ in the cytosol. 2 5 diketo D gluconate reductase, encoded by k141_34_49.

NAD Metabolism
- Deamino-NAD+ + H2O → AMP + 2 H+ + Nicotinate D-ribonucleotide in the cytosol. Deamino-NAD+ nucleotidohydrolase (EC 3.6.1.22, 3.6.1.9), encoded by k141_7_16.
- ATP + Deamino-NAD+ + L-Glutamine + H2O → AMP + L-Glutamate + H+ + NAD+ + Diphosphate in the cytosol. Nicotinate-mononucleotide adenylyltransferase (EC 6.3.5.1), encoded by k141_34_223.

Pyrimidine catabolism
- 5,6-dihydrouracil + NADP+ ⇌ H+ + NADPH + Uracil in the cytosol. Dihydrouracil dehydrogenase (NADP) (EC 1.3.1.2), encoded by k141_44_47 or (k141_44_47 and k141_6_498).

Fatty Acid Degradation
- ATP + CoA + Tetradecanoate (n-C14:0) → AMP + Diphosphate + Tetradecanoyl-CoA (n-C14:0CoA) in the cytosol. Fatty acid  CoA ligase  tetradecanoate, encoded by k141_41_89 or k141_44_33 or k141_44_38 or k141_44_90.
- (R)-3-Hydroxybutyryl-CoA + H2O → (R)-3-Hydroxybutanoate + CoA + H+ in the cytosol. R hydroxy acyl CoA thioesterase  C40, encoded by k141_6_126.

Methane metabolism
- Formate + NAD+ → CO2 + NADH in the cytosol. Formate dehydrogenase (EC 1.2.1.2), encoded by k141_6_222.

Cholesterol metabolism
- Farnesyl diphosphate + Isopentenyl diphosphate → Geranylgeranyl diphosphate + Diphosphate in the cytosol. Farnesyltranstransferase (EC 2.5.1.29), encoded by k141_34_198 or k141_34_24.

Lysine degradation
- Glutaryl-CoA mitochondria ⇌ Crotonoyl-CoA + CO2 + H+ in the cytosol. GCDH, no gene assigned.

Glucan Metabolism
- Beta-1,3/1,4-glucan (Barley, n=4, Glc beta1->3,4 Glc) + 3 H2O → 4 D-Glucose in the cytosol. Glucan hydrolysis by beta-1,4- and beta-1,3 glucosidase, encoded by k141_6_597 or k141_6_603.
- Beta-1,3/1,4-glucan (Barley, n=6, Glc beta1->3,4 Glc) + 5 H2O → 6 D-Glucose in the cytosol. Glucan hydrolysis by beta-1,4- and beta-1,3 glucosidase, encoded by k141_6_597 or k141_6_603.

Putative Transporters
- 4-Aminobutanoate [cytosol] + L-Glutamate [extracellular space] ⇌ 4-Aminobutanoate [extracellular space] + L-Glutamate [cytosol]. 4-aminobutyrate/glutamate antiport, encoded by k141_27_26.

Sulfite metabolism
- Mercaptopyruvate + Sulfite → Pyruvate + Thiosulfate in the cytosol. 3-Mercaptopyruvate:Cyanide Sulfurtransferase, no gene assigned.

Citrate cycle (TCA cycle)
- Isocitrate + NAD+ ⇌ 2-Oxoglutarate + CO2 + NADH in the cytosol. Isocitrate dehydrogenase (NAD) (EC 1.1.1.286, 1.1.1.41), encoded by k141_7_23.

Lipids
- Acetyl-CoA + 17 H+ + 6 Malonyl CoA + 12 NADPH → 6 CO2 + 7 CoA + 5 H2O + 12 NADP+ + Tetradecanoate (n-C14:0) in the cytosol. B-ketoacyl synthetase (n-C14:0) (EC 2.3.1.41), encoded by k141_29_161.

Fatty acid elongation
- Acetyl-CoA + 20 H+ + 7 Malonyl CoA + 14 NADPH → 7 CO2 + 8 CoA + 6 H2O + Hexadecanoate (n-C16:0) + 14 NADP+ in the cytosol. B-ketoacyl synthetase (palmitate, n-C16:0) (EC 2.3.1.41, 2.3.1.85), encoded by k141_29_161.

L-alpha-aminoadipic acid (L-AAA) biosynthesis
- 2-Oxoglutarate + L-Lysine ⇌ L 2 Aminoadipate 6 semialdehyde + L-Glutamate in the cytosol. R00457, no gene assigned.

Laminarine Metabolism
- H2O + Laminaribiose → 2 D-Glucose in the cytosol. Laminaribiase, encoded by k141_6_597 or k141_6_603.

Alternate Carbon
- D-Mannose ⇌ D-Glucose in the cytosol. Manose epimerase, encoded by k141_6_455.

Terpenoid backbone biosynthesis
- 2-C-methyl-D-erythritol 2,4-cyclodiphosphate + Reduced ferredoxin + H+ ⇌ Oxidized ferredoxin + 1-hydroxy-2-methyl-2-(E)-butenyl 4-diphosphate + H2O in the cytosol. MECDPDH4E, encoded by k141_34_21.
- 2-C-methyl-D-erythritol 2,4-cyclodiphosphate + NADPH → 1-hydroxy-2-methyl-2-(E)-butenyl 4-diphosphate + H2O + NADP+ in the cytosol. 2C-methyl-D-erythritol 2,4 cyclodiphosphate dehydratase, encoded by k141_34_21.

Cysteine and methionine metabolism
- L-Methionine ⇌ D-Methionine in the cytosol. METRR, no gene assigned.

Mannitol Metabolism
- D-Mannitol + NAD+ → D-Fructose + H+ + NADH in the cytosol. Mannitol dehydrogenase (fructose) (EC 1.1.1.11, 1.1.1.67), encoded by k141_6_215.
- D-Mannitol + NAD+ ⇌ H+ + D-Mannose + NADH in the cytosol. Mannitol dehydrogenase (EC 1.1.1.255), encoded by k141_6_215.

Cofactor biosynthesis: Folate biosynthesis
- 2 H+ + 5,10-Methylenetetrahydrofolate + NADPH → 5-Methyltetrahydrofolate + NADP+ in the cytosol. 5, 10 methylenetetrahydrofolate reductase NADPH (EC 1.5.1.20), encoded by k141_44_54.

Channel-type facilitator
- Nitrite [cytosol] ⇌ Nitrite [extracellular space]. Nitrite transport, extracellular, no gene assigned.
- Zinc [extracellular space] → Zinc [cytosol]. Cation Diffusion Facilitator (Cdf) Tcdb:2.A.4.2.3, encoded by k141_29_64.

beta-Alanine metabolism
- L-Carnosine + H2O → Beta-Alanine + L-Histidine in the cytosol. Nalpha-(beta-alanyl)-L-histidine hydrolase IR, encoded by k141_29_170.

Other
- H+ + Ammonia ⇌ Ammonium in the cytosol. Ammomnium proton dissociation, spontaneous (no gene).

NO3 transport
- Nitrate [extracellular space] ⇌ Nitrate [cytosol]. Nitrate transport, extracellular, no gene assigned.

Biomass and maintenance functions
- ATP + H2O → ADP + H+ + Phosphate in the cytosol. Nucleoside-triphosphatase (ATP) (EC 3.6.1.15, 3.6.1.3, 3.6.1.5, 3.6.1.8, 3.6.3.1, 3.6.3.10, 3.6.3.11, 3.6.3.12, 3.6.3.14, 3.6.3.15, 3.6.3.16, 3.6.3.17, 3.6.3.18, 3.6.3.19, 3.6.3.2, 3.6.3.20, 3.6.3.21, 3.6.3.22, 3.6.3.23, 3.6.3.24, 3.6.3.25, 3.6.3.26, 3.6.3.27, 3.6.3.28, 3.6.3.29, 3.6.3.3, 3.6.3.30, 3.6.3.31, 3.6.3.32, 3.6.3.33, 3.6.3.34, 3.6.3.35, 3.6.3.36, 3.6.3.37, 3.6.3.38, 3.6.3.39, 3.6.3.4, 3.6.3.40, 3.6.3.41, 3.6.3.42, 3.6.3.43, 3.6.3.44, 3.6.3.46, 3.6.3.47, 3.6.3.48, 3.6.3.49, 3.6.3.5, 3.6.3.50, 3.6.3.51, 3.6.3.52, 3.6.3.53, 3.6.3.54, 3.6.3.6, 3.6.3.7, 3.6.3.8, 3.6.3.9, 3.6.4.1, 3.6.4.10, 3.6.4.11, 3.6.4.12, 3.6.4.13, 3.6.4.2, 3.6.4.3, 3.6.4.4, 3.6.4.5, 3.6.4.6, 3.6.4.7, 3.6.4.8, 3.6.4.9), encoded by k141_36_29.
- ATP + H2O → ADP + H+ + Phosphate in the cytosol. ATP maintenance requirement (EC 3.6.1.15, 3.6.1.3, 3.6.1.5), no gene assigned.

Ubiquinone and other terpenoid-quinone biosynthesis
- All-trans-Heptaprenyl diphosphate + Isopentenyl diphosphate → All-trans-Octaprenyl diphosphate + Diphosphate in the cytosol. R05611, no gene assigned.

ORN transport
- ATP [cytosol] + H2O [cytosol] + Ornithine [extracellular space] → ADP [cytosol] + H+ [cytosol] + Ornithine [cytosol] + Phosphate [cytosol]. Ornithine transport via ABC system (EC 3.6.3.21), encoded by k141_6_24.

Vitamin B6 metabolism
- 2-Oxoglutarate + Pyridoxamine 5'-phosphate → D-Glutamate + Pyridoxal 5'-phosphate in the cytosol. P52O, no gene assigned.

TCA cycle
- ATP + Bicarbonate + Pyruvate → ADP + H+ + Oxaloacetate + Phosphate in the cytosol. Pyruvate carboxylase (EC 6.4.1.1), encoded by k141_6_475.
- Dihydrolipoamide + NAD+ → H+ + Lipoamide + NADH in the cytosol. Pyruvate dehydrogenase (dihydrolipoamide dehydrogenase) reversible (EC 1.8.1.4), encoded by k141_29_168.

Phenylalanine metabolism
- H2O + O2 + Phenethylamine → Hydrogen peroxide + Ammonium + Phenylacetaldehyde in the cytosol. Phenethylamine oxidase (EC 1.4.3.21, 1.4.3.22, 1.4.3.4, 1.4.3.6), no gene assigned.

Aromatic Compounds Degradation, Phenylacetyl CoA Catabolom
- H2O + Phenethylamine + Pyrroloquinoline-quinone → Ammonium + Phenylacetaldehyde + Reduced pyrroloquinoline-quinone in the periplasm. Phenethylamine pqq  oxidoreductase  deaminating, no gene assigned.

Pyruvate metabolism/TCA Reactions
- Bicarbonate + Phosphoenolpyruvate → Oxaloacetate + Phosphate in the cytosol. Phosphoenolpyruvate carboxylase, encoded by k141_6_530.

Calvin cycle/Pentose phosphate pathway
- D-Fructose 6-phosphate + Phosphate → Acetyl phosphate + D-Erythrose 4-phosphate + H2O in the cytosol. Phosphoketolase (fructose-6-phosphate utilizing), encoded by k141_44_128.

Propanoate metabolism
- ATP + Bicarbonate + Propanoyl-CoA → ADP + H+ + (S)-Methylmalonyl-CoA + Phosphate in the cytosol. Propionyl-CoA carboxylase (EC 6.4.1.3), encoded by k141_6_274 or (k141_6_274 and k141_6_475).

Inorganic polyphosphates metabolism
- 47 GDP + Polyphosphate 50 → 47 GTP + Inorganic triphosphate in the cytosol. Polyphosphate utilization  GDP dependent, encoded by k141_6_399.
- 47 ATP + Inorganic triphosphate ⇌ 47 ADP + Polyphosphate 50 in the cytosol. Polyphosphate kinase  PolyP synthesis, encoded by k141_6_399.

CoA Biosynthesis
- D-4'-Phosphopantothenate + ATP + L-Cysteine → N-((R)-4-Phosphopantothenoyl)-L-cysteine + AMP + H+ + Diphosphate in the cytosol. 4'-Phosphopantothenate:L-cysteine ligase (EC 6.3.2.5), encoded by k141_6_48.

Translation
- Alpha-D-Ribose 5-phosphate + Uracil → H2O + Pseudouridine 5 phosphate in the cytosol. Pseudouridylate synthase, encoded by k141_34_73 or k141_6_52.

Raffinose Metabolism
- H2O + Raffinose → D-Fructose + Melibiose in the cytosol. Raffinose hydrolyzing enzyme (EC 3.2.1.26), encoded by k141_34_41.

Alternate Carbon source
- H2O + Raffinose → D-Fructose + Melibiose in the periplasm. Raffinose hydrolase (EC 3.2.1.26), encoded by k141_34_41.

Oxidoreduction of electron transfer metabolites
- H+ + NADPH + Succinyl-CoA ⇌ CoA + NADP+ + Succinic semialdehyde in the cytosol. Succinyl-coA reductase (NADPH) (EC 1.2.1.76), encoded by k141_6_211.

MAL transport
- L-Malate [cytosol] + Succinate [extracellular space] ⇌ L-Malate [extracellular space] + Succinate [cytosol]. SUCMALt, no gene assigned.

Phosphate and sulfur
- 3 H2O + Hydrogen sulfide + 3 NADP+ ⇌ 5 H+ + 3 NADPH + Sulfite in the cytosol. Sulfite reductase  NADPH2 (EC 1.8.1.2), no gene assigned.

Thiamin Biosynthesis
- L-Cysteine + 1-deoxy-D-xylulose + L-Tyrosine → 4-Hydroxy-benzyl alcohol + 4-Methyl-5-(2-hydroxyethyl)-thiazole + CO2 + H2O + 2 H+ + Ammonium + Pyruvate in the cytosol. THZSN, encoded by k141_6_439.

Tryptophan metabolism
- 2-Oxoglutarate + L-Tryptophan ⇌ L-Glutamate + Indolepyruvate in the cytosol. Tryptophan transaminase (EC 2.6.1.27), encoded by k141_29_27 or k141_6_284 or k141_6_333 or k141_6_575.

Aminosugar metabolism
- H2O + UDP-N-acetyl-D-glucosamine ⇌ N-Acetyl-D-mannosamine + H+ + UDP in the cytosol. UDP-N-acetyl-D-glucosamine 2-epimerase (Hydrolysis) (EC 3.2.1.183, 5.1.3.14, 5.1.3.7), encoded by k141_6_92.
- UDP-N-acetyl-D-glucosamine ⇌ UDP-N-acetyl-D-galactosamine in the cytosol. UDP-N-acetylglucosamine 4-epimerase (EC 5.1.3.2, 5.1.3.7), encoded by k141_6_139.

Peptidoglycan Metabolism
- Undecaprenyl-diphospho-N-acetylmuramoyl-L-alanyl-gamma-D-glutamyl-L-lysyl-D-alanyl-D-alanine + UDP-N-acetyl-D-glucosamine → H+ + Undecaprenyl-diphospho-N-acetylmuramoyl-(N-acetylglucosamine)-L-alanyl-gamma-D-glutamyl-L-lysyl-D-alanyl-D-alanine + UDP in the cytosol. UDP-N-acetylglucosamine-N-acetylmuramyl-(pentapeptide)pyrophosphoryl-undecaprenol N-acetylglucosamine transferase (EC 2.4.1.227), encoded by k141_34_112.

Coenzymes and prosthetic groups
- 5-amino-1-(5-phospho-D-ribosyl)imidazole + H2O → 4-Amino-5-hydroxymethyl-2-methylpyrimidine + Glycolaldehyde + 0.5 O2 + Phosphate in the cytosol. 4 amino 5 hydroxymethyl 2 methylpyrimidine synthetase, no gene assigned.